Nucleotide salvage pathway in Escherichia coli E101
Subsystem of AGORA2 Escherichia coli E101, a genome-scale metabolic model of Escherichia coli E101, version 2.01. It holds 4 reactions and 6 genes.

- Adenine + 5-Phospho-alpha-D-ribose 1-diphosphate → AMP + Diphosphate in the cytosol. Adenine Phosphoribosyltransferase (EC 2.4.2.7, 2.4.2.8), encoded by ESOG_RS10245 or WP_000127356.1. Rhea 16612; KEGG R00190; MetaNetX MNXR95482.
- Guanine + 5-Phospho-alpha-D-ribose 1-diphosphate → GMP + Diphosphate in the cytosol. Guanine Phosphoribosyltransferase (EC 2.4.2.22, 2.4.2.7, 2.4.2.8), encoded by ESOG_RS13650 or ESOG_RS10625. Rhea 25427; KEGG R01229; MetaNetX MNXR100409.
- Hypoxanthine + 5-Phospho-alpha-D-ribose 1-diphosphate → IMP + Diphosphate in the cytosol. Hypoxanthine Phosphoribosyltransferase (Hypoxanthine) (EC 2.4.2.8), encoded by ESOG_RS13650. Rhea 17976; KEGG R01132; MetaNetX MNXR100752.
- 5-Phospho-alpha-D-ribose 1-diphosphate + uracil → Diphosphate + UMP in the cytosol. uracil phosphoribosyltransferase (EC 2.4.2.9), encoded by unknown gene and (ESOG_RS07815 or WP_001295473.1). KEGG R00966; MetaNetX MNXR105142.

Genes: ESOG_RS10245, WP_000127356.1, ESOG_RS13650, ESOG_RS10625, ESOG_RS07815, WP_001295473.1